Nitrogen metabolism in Danio rerio
Subsystem of Path2Models BMID000000142036, a genome-scale metabolic model of Danio rerio. It holds 6 reactions and 8 genes.
The model assigns no subsystems; reactions are grouped by the KEGG pathway of their KEGG reaction, so a group may be only a fragment of its pathway. Arrows are two-way because the pipeline did not curate directions.

1. L-Glutamate:ammonia ligase (ADP-forming) (MNXR32767_i), EC 6.3.1.2
   H(+) + L-glutamine zwitterion + ADP + phosphate ⇌ NH4(+) + ATP + L-glutamate  (intracellular)
   Genes: glula or glulb or glulc or glsa or glsb

2. L-glutamate:NAD+ oxidoreductase (deaminating) (MNXR32818_i), EC 1.4.1.2, 1.4.1.3, 1.4.1.4
   H2O + NAD(+) + L-glutamate ⇌ H(+) + NADH(2-) + NH4(+) + 2-oxoglutarate  (intracellular)
   Genes: glud1a or glud1b

3. L-Glutamate:NADP+ oxidoreductase (deaminating) (MNXR33333_i), EC 1.4.1.13, 1.4.1.2, 1.4.1.3, 1.4.1.4
   H2O + NADP(+) + L-glutamate ⇌ H(+) + NH4(+) + 2-oxoglutarate + NADPH  (intracellular)
   Genes: glud1a or glud1b

4. L-glutamate:NAD+ oxidoreductase (transaminating) (MNXR31608_i), EC 1.4.1.14
   H(+) + NADH(2-) + 2-oxoglutarate + L-glutamine zwitterion ⇌ NAD(+) + 2 L-glutamate  (intracellular)
   Genes: glud1a or glud1b

5. L-Glutamate:NADP+ oxidoreductase (transaminating) (MNXR31609_i), EC 1.4.1.13
   H(+) + 2-oxoglutarate + L-glutamine zwitterion + NADPH ⇌ NADP(+) + 2 L-glutamate  (intracellular)
   Genes: glud1a or glud1b

6. Carbon-dioxide:ammonia ligase (ADP-forming,carbamate-phosphorylating) (MNXR6370_i), EC 6.3.4.16
   3 H(+) + carbamoyl phosphate(2-) + 2 ADP + phosphate ⇌ CO(2) + NH4(+) + H2O + 2 ATP  (intracellular)
   Genes: cps1